Degradation of aromatic compounds - Haemophilus influenzae R2846 (nontypeable)
KEGG pathway hie01220
Organism: Haemophilus influenzae R2846 (nontypeable) (Prokaryotes > Bacteria > other Gammaproteobacteria > Haemophilus)
Derived from the reference map by orthology, which does not show that the pathway is active here.
Class: Pathway map

[Reactions]
1-Hydroxymethylnaphthalene => 1-Naphthaldehyde. 1-Hydroxymethylnaphthalene + NAD+ <=> 1-Naphthaldehyde + NADH + H+ (R06917, EC 1.1.1.1). Catalysed by S-(hydroxymethyl)glutathione dehydrogenase / alcohol dehydrogenase: frmA (R2846_0454).
(2-Naphthyl)methanol => 2-Naphthaldehyde. (2-Naphthyl)methanol + NAD+ <=> 2-Naphthaldehyde + NADH + H+ (R06927, EC 1.1.1.1). Catalysed by S-(hydroxymethyl)glutathione dehydrogenase / alcohol dehydrogenase: frmA.
